SRR9205533.asm1 (Gibbons-Lab/2021_microbiome_course_data): Transport, Outer Membrane
Organism: an organism or community that the file does not name
24 reactions and 7 genes.
The model file names no subsystems; reactions are grouped by the subsystem or pathway that their identifiers have in BiGG, VMH, KEGG or MetaCyc, so a group may be only a fragment of its pathway.

- 1,4-alpha-D-glucan [extracellular space] -> 1,4-alpha-D-glucan [periplasm]. 1,4-alpha-D-glucan transport via diffusion (extracellular to periplasm) irreversible (EC 2.4.1.161), no gene assigned.
- Ampicillin [extracellular space] <-> Ampicillin [periplasm]. Ampicilin transport  extracellular, no gene assigned.
- L-Carnosine [extracellular space] <-> L-Carnosine [periplasm]. L Carnosine transport via diffusion  extracellular to periplasm, no gene assigned.
- Chloramphenicol [periplasm] + H+ [periplasm] -> Chloramphenicol [extracellular space] + H+ [cytosol]. Chloramphenicol transport via TolC system, encoded by k141_55_413 or (k141_46_71 and k141_56_47) or (k141_46_71 and k141_56_45 and k141_63_119).
- Deoxyadenosine [extracellular space] <-> Deoxyadenosine [periplasm]. Deoxyadenosine transport via diffusion (extracellular to periplasm), no gene assigned.
- Deoxycytidine [extracellular space] <-> Deoxycytidine [periplasm]. Deoxycytidine transport via diffusion (extracellular to periplasm), no gene assigned.
- Doxorubicin [periplasm] + H+ [periplasm] -> Doxorubicin [extracellular space] + H+ [cytosol]. Doxorubicin transport via TolC system, encoded by k141_46_71 and k141_56_47.
- Deoxyuridine [extracellular space] <-> Deoxyuridine [periplasm]. Deoxyuridine transport via diffusion (extracellular to periplasm), no gene assigned.
- Fe(III)dicitrate [extracellular space] + H+ [periplasm] -> Fe(III)dicitrate [periplasm] + H+ [cytosol]. Ferric-dicitrate transport via ton system (extracellular), encoded by k141_54_337.
- Fe-enterobactin [extracellular space] + H+ [periplasm] -> Fe-enterobactin [periplasm] + H+ [cytosol]. Fe-enterobactin transport via ton system (extracellular), encoded by k141_54_337.
- Fusidic acid [periplasm] + H+ [periplasm] -> Fusidic acid [extracellular space] + H+ [cytosol]. Fusidic acid transport via TolC system, encoded by k141_46_71 and k141_56_47.
- Inosine [extracellular space] <-> Inosine [periplasm]. Inosine transport via diffusion (extracellular to periplasm), no gene assigned.
- M-Xylene [extracellular space] <-> M-Xylene [periplasm]. M xylene  outer membrane porin transport, no gene assigned.
- Pentanesulfonate [extracellular space] <-> Pentanesulfonate [periplasm]. Pentasulfonate transport via diffusion  extracellular to periplasm, no gene assigned.
- H+ [periplasm] + Protoheme [extracellular space] -> H+ [cytosol] + Protoheme [periplasm]. Heme ton dependend transport system  extracellular to periplasm, encoded by k141_55_319.
- P-methyltoluene [extracellular space] <-> P-methyltoluene [periplasm]. P xylene  outer membrane porin transport, no gene assigned.
- 3 Hydroxydodecanoic acid [periplasm] <-> 3 Hydroxydodecanoic acid [extracellular space]. R 3 Hydroxy acid transport diffusion C120  extracellular to periplasm, no gene assigned.
- 3 Hydroxypentanoic acid [periplasm] <-> 3 Hydroxypentanoic acid [extracellular space]. R 3 Hydroxy acid transport diffusion C50  extracellular to periplasm, no gene assigned.
- H+ [periplasm] + Salmochelin-S4-Fe-III [extracellular space] -> H+ [cytosol] + Salmochelin-S4-Fe-III [periplasm]. Salmochelin S4 Fe III transport via ton system extracellular, encoded by k141_55_319.
- 2 4 6 Trinitrotoluene [extracellular space] -> 2 4 6 Trinitrotoluene [periplasm]. Trinitrotoluene transport via diffusion  extracellular to periplasm  irreversible, no gene assigned.
- Toluene [extracellular space] <-> Toluene [periplasm]. Toluene  outer membrane porin transport, no gene assigned.
- H+ [periplasm] + Tetracycline [periplasm] -> H+ [cytosol] + Tetracycline [extracellular space]. Tetracycline transport via TolC system, encoded by k141_55_413 or (k141_46_71 and k141_56_47) or (k141_46_71 and k141_56_45 and k141_63_119).
- Novobiocin [extracellular space] <-> Novobiocin [periplasm]. Novobiocin transport via diffusion (extracellular to periplasm), spontaneous (no gene).
- H+ [periplasm] + Novobiocin [periplasm] -> H+ [cytosol] + Novobiocin [extracellular space]. Novobiocin transport via TolC system, encoded by k141_46_71 and k141_56_47.